One subsystem of Path2Models BMID000000140811, a genome-scale metabolic model of Ehrlichia ruminantium (strain Welgevonden): 1 reaction and 1 gene.
The model assigns no subsystems; reactions are grouped by the KEGG pathway of their KEGG reaction, so a group may be only a fragment of its pathway. Arrows are two-way because the pipeline did not curate directions.

1. R05506, EC 2.3.1.-, 2.3.1.16
   CoA + 3-oxo-3-phenylpropionyl-CoA ⇌ acetyl-CoA(4-) + benzoyl-CoA  (intracellular)
   Genes: ERUM_RS01090 [Erum1970]
   KEGG R05506

Subsystem: Ethylbenzene degradation